One subsystem of GBS_model (Metcalf-Lab/GBScolonization2022), a genome-scale metabolic model of an organism or community that the file does not name: 13 reactions and 7 genes.
The model file names no subsystems; reactions are grouped by the subsystem or pathway that their identifiers have in BiGG, VMH, KEGG or MetaCyc, so a group may be only a fragment of its pathway.

1. Alanyl aminopeptidase (cys-gly), EC 3.4.13.18
   Cys-Gly + H2O -> L-Cysteine + Glycine  (cytosol)
   Genes: WP_000639602.1 or WP_000859382.1

2. Cysteine synthase  Thiosulfate, EC 2.5.1.47, 2.5.1.49, 4.2.99.8
   O-Acetyl-L-serine + Reduced thioredoxin + Thiosulfate <-> Acetate + L-Cysteine + H+ + Sulfite + Oxidized thioredoxin  (cytosol)
   Genes: WP_000036948.1

3. Cysteine desulfurase
   L-Cysteine -> L-Alanine + Sulfur  (cytosol)
   Genes: WP_000639602.1

4. Sulfite reductase  NADPH2, EC 1.8.1.2
   5 H+ + 3 NADPH + Sulfite -> 3 H2O + Hydrogen sulfide + 3 NADP+  (cytosol)
   Genes: WP_001162136.1

5. Cysteine synthase, EC 2.5.1.65
   O-Acetyl-L-serine + Hydrogen sulfide -> Acetate + L-Cysteine + H+  (cytosol)
   Genes: WP_000036948.1

6. Cysteine synthase, EC 2.5.1.47, 2.5.1.65
   O-Acetyl-L-serine + Hydrogen sulfide -> Acetate + L-Cysteine  (cytosol)
   Genes: WP_000036948.1

7. Sulfate adenyltransferase, EC 2.7.7.4
   ATP + GTP + H2O + Sulfate -> Adenosine 5'-phosphosulfate + GDP + Phosphate + Diphosphate  (cytosol)
   Genes: WP_001040730.1

8. Adenylyl-sulfate kinase, EC 2.7.1.25
   Adenosine 5'-phosphosulfate + ATP -> ADP + H+ + 3'-Phosphoadenylyl sulfate  (cytosol)
   Genes: WP_000197400.1

9. Phosphoadenylyl-sulfate reductase (glutaredoxin), EC 1.8.4.8
   Glutaredoxin (reduced) + 3'-Phosphoadenylyl sulfate -> Glutaredoxin (oxidized) + 2 H+ + Adenosine 3',5'-bisphosphate + Sulfite  (cytosol)

10. 3',5'-bisphosphate nucleotidase, EC 3.1.3.7
   H2O + Adenosine 3',5'-bisphosphate -> AMP + Phosphate  (cytosol)

11. Serine O-acetyltransferase, EC 2.3.1.30
   Acetyl-CoA + L-Serine <-> O-Acetyl-L-serine + CoA  (cytosol)
   Genes: WP_000539954.1

12. O-acetyl-L-serine sulfhydrylase, EC 2.5.1.47
   O-Acetyl-L-serine + Thiosulfate -> Acetate + S-Sulfo-L-cysteine  (cytosol)
   Genes: WP_000036948.1

13. S-sulfo-L-cysteine sulfite lyase
   2 Reduced glutathione + S-Sulfo-L-cysteine -> L-Cysteine + Oxidized glutathione + H+ + Sulfite  (cytosol)

Subsystem: Cysteine Metabolism